Redox Metabolism in an organism or community that the file does not name
Subsystem of P2_B6 (Mvgnu/glyclact), a genome-scale metabolic model of an organism or community that the file does not name. It holds 8 reactions and 11 genes.
The model file names no subsystems; reactions are grouped by the subsystem or pathway that their identifiers have in BiGG, VMH, KEGG or MetaCyc, so a group may be only a fragment of its pathway.

- Formaldehyde + H2O + NAD+ → Formate + 2 H+ + NADH in the cytosol. Aldehyde dehydrogenase  formaldehyde  NAD (EC 1.2.1.46), encoded by PPNIJLAK_00117 or PPNIJLAK_00935 or PPNIJLAK_02246 or PPNIJLAK_02591.
- Bimane + Mycothiol (reduced) → Bimane conjugated mycothiol (mtb) + 2 H+ in the cytosol. BMNMSHS, no gene assigned.
- ATP + L-Cysteine + 1D-myo-inositol 2-deoxy-D-glucopyranoside → AMP + Cys-1D-myo-inositol 2-deoxy-D-glucopyranoside + 2 H+ + Diphosphate in the cytosol. Cys-1D-myo-inositol 2-deoxy-D-glucopyranoside synthase, encoded by PPNIJLAK_02701.
- 2 H+ [cytosol] + Menaquinol 8 [cytosol] + 0.5 O2 [cytosol] → H2O [cytosol] + 2 H+ [extracellular space] + Menaquinone 8 [cytosol]. CYTBD2, encoded by PPNIJLAK_01920 and PPNIJLAK_01921 and PPNIJLAK_01922.
- Iron(II) mycobactin T ⇌ Fe2+ + Mycobactin T in the cytosol. FETRANS, no gene assigned.
- Ethanolamine + Reduced FMN + O2 → Acetaldehyde + FMN C17H19N4O9P + Nitrite + 6 H+ in the cytosol. Nitronate Monooxygenase, encoded by PPNIJLAK_01358.
- Carboxymycobactin T (R=8 carbon, final carbon is carboxyl group) [cytosol] + Iron (Fe3+) [extracellular space] → Iron(III) chelated carboxymycobactin T (R=8 carbon, final carbon is carboxyl group) [cytosol]. CMCBTFL, encoded by PPNIJLAK_00444 and PPNIJLAK_02600.
- Iron(III) chelated carboxymycobactin T (R=8 carbon, final carbon is carboxyl group) → Carboxymycobactin T (R=8 carbon, final carbon is carboxyl group) + Iron (Fe3+) + H+ in the cytosol. CMCBTFU, encoded by PPNIJLAK_00444 and PPNIJLAK_02600.